Valine, leucine and isoleucine biosynthesis in Pseudomonas syringae pv. tomato str. DC3000
Subsystem of KBase model GCF_000007805.1, a genome-scale metabolic model of Pseudomonas syringae pv. tomato str. DC3000. It holds 9 reactions and 8 genes.
The model file names no subsystems; reactions are grouped by the subsystem or pathway that their identifiers have in BiGG, VMH, KEGG or MetaCyc, so a group may be only a fragment of its pathway.

1. (S)-2-Aceto-2-hydroxybutanoate:NADP+ oxidoreductase (isomerizing), EC 1.1.1.86, 5.4.99.3
   2-Aceto-2-hydroxybutanoate <-> (R)-3-Hydroxy-3-methyl-2-oxopentanoate  (cytosol)
   Genes: ilvC

2. (R)-2,3-Dihydroxy-3-methylpentanoate:NADP+ oxidoreductase (isomerizing), EC 1.1.1.86
   NADP + 2,3-Dihydroxy-3-methylvalerate <-> NADPH + H+ + (R)-3-Hydroxy-3-methyl-2-oxopentanoate  (cytosol)
   Genes: ilvC

3. L-Valine:pyruvate aminotransferase, EC 2.6.1.66
   Pyruvate + L-Valine <-> L-Alanine + 3-Methyl-2-oxobutanoate  (cytosol)
   Genes: PSPTO_RS05115

4. acetyl-CoA:3-methyl-2-oxobutanoate C-acetyltransferase (thioester-hydrolysing, carboxymethyl-forming), EC 2.3.3.13, 4.1.3.12
   H2O + Acetyl-CoA + 3-Methyl-2-oxobutanoate -> CoA + H+ + 2-Isopropylmalate  (cytosol)
   Genes: leuA

5. 2-Isopropylmalate hydro-lyase, EC 4.2.1.33
   2-Isopropylmalate <-> H2O + 2-Isopropylmaleate  (cytosol)
   Genes: leuD or leuC or (leuC and leuD)

6. 3-Isopropylmalate hydro-lyase, EC 4.2.1.33
   3-Isopropylmalate <-> H2O + 2-Isopropylmaleate  (cytosol)
   Genes: leuD or leuC or (leuC and leuD)

7. 3-Isopropylmalate:NAD+ oxidoreductase, EC 1.1.1.85
   NAD + 3-Isopropylmalate <-> NADH + H+ + 2-isopropyl-3-oxosuccinate  (cytosol)
   Genes: leuB and PSPTO_RS16555

8. (R)-2,3-Dihydroxy-3-methylpentanoate hydro-lyase, EC 4.2.1.9
   2,3-Dihydroxy-3-methylvalerate -> H2O + 3MOP  (cytosol)
   Genes: ilvD

9. (R)-2,3-Dihydroxy-3-methylbutanoate:NADP+ oxidoreductase (isomerizing), EC 1.1.1.86
   NADP + 2,3-Dihydroxy-isovalerate <-> NADPH + H+ + 2-Oxo-3-hydroxyisovalerate  (cytosol)
   Genes: ilvC